A KEGG organism pathway
Organism: Mycobacteroides chelonae (Prokaryotes > Bacteria > Actinomycetota > Mycobacteroides)
The steps and any description are KEGG's general ones. This genome's genes are matched to them by orthology.
Only part of this genome's gene assignments is listed here. (part 2 of 3)

[Reaction sequence 19 (genes listed for only part of it)]
1. L-Glutamate + L-Cysteine => gamma-L-Glutamyl-L-cysteine. ATP + L-Glutamate + L-Cysteine <=> ADP + Orthophosphate + gamma-L-Glutamyl-L-cysteine (R00894, EC 6.3.2.2). Catalysed by glutamate---cysteine ligase: BB28_01800.
2. New starting compound: L-Histidine => Hercynine. L-Histidine + 3 S-Adenosyl-L-methionine + H+ <=> Hercynine + 3 S-Adenosyl-L-homocysteine (R01169, EC 2.1.1.44). Catalysed by L-histidine Nalpha-methyltransferase: BB28_01815.
3. gamma-L-Glutamyl-L-cysteine + Hercynine => gamma-L-Glutamyl-S-(hercyn-2-yl)-L-cysteine S-oxide. Hercynine + gamma-L-Glutamyl-L-cysteine + Oxygen <=> gamma-L-Glutamyl-S-(hercyn-2-yl)-L-cysteine S-oxide + H2O (R11013, EC 1.14.99.50). Catalysed by gamma-glutamyl hercynylcysteine S-oxide synthase: BB28_01805.
4. gamma-L-Glutamyl-S-(hercyn-2-yl)-L-cysteine S-oxide => S-(Hercyn-2-yl)-L-cysteine S-oxide. gamma-L-Glutamyl-S-(hercyn-2-yl)-L-cysteine S-oxide + H2O <=> S-(Hercyn-2-yl)-L-cysteine S-oxide + L-Glutamate (R11021, EC 3.5.1.118). Catalysed by gamma-glutamyl hercynylcysteine S-oxide hydrolase: BB28_01810.
5. S-(Hercyn-2-yl)-L-cysteine S-oxide => Ergothioneine. Reaction R11023.

[Further reactions]
Obtusifoliol <=> 4alpha-Methyl-5alpha-ergosta-8,14,24(28)-trien-3beta-ol. Obtusifoliol + 3 [Reduced NADPH---hemoprotein reductase] + 3 Oxygen <=> 4alpha-Methyl-5alpha-ergosta-8,14,24(28)-trien-3beta-ol + Formate + 3 [Oxidized NADPH---hemoprotein reductase] + 4 H2O (R05731, EC 1.14.14.154). Catalysed by sterol 14alpha-demethylase: BB28_06025.
Lanosterol <=> 4,4-Dimethyl-5alpha-cholesta-8,14,24-trien-3beta-ol. Lanosterol + 3 [Reduced NADPH---hemoprotein reductase] + 3 Oxygen <=> 4,4-Dimethyl-5alpha-cholesta-8,14,24-trien-3beta-ol + Formate + 3 [Oxidized NADPH---hemoprotein reductase] + 4 H2O (R05640, EC 1.14.14.154). Catalysed by sterol 14alpha-demethylase: BB28_06025.
OPC8-CoA <=> trans-2-Enoyl-OPC8-CoA. OPC8-CoA + FAD <=> trans-2-Enoyl-OPC8-CoA + FADH2 (R07888, EC 1.3.3.6). Catalysed by acyl-CoA oxidase: BB28_18350.
3-Oxo-OPC8-CoA <=> OPC6-CoA. OPC6-CoA + Acetyl-CoA <=> CoA + 3-Oxo-OPC8-CoA (R07891, EC 2.3.1.16). Catalysed by acetyl-CoA acyltransferase: BB28_04540.
OPC6-CoA <=> trans-2-Enoyl-OPC6-CoA. OPC6-CoA + FAD <=> trans-2-Enoyl-OPC6-CoA + FADH2 (R07892, EC 1.3.3.6). Catalysed by acyl-CoA oxidase: BB28_18350.
3-Oxo-OPC6-CoA <=> OPC4-CoA. OPC4-CoA + Acetyl-CoA <=> CoA + 3-Oxo-OPC6-CoA (R07895, EC 2.3.1.16). Catalysed by acetyl-CoA acyltransferase: BB28_04540.
OPC4-CoA <=> trans-2-Enoyl-OPC4-CoA. OPC4-CoA + FAD <=> trans-2-Enoyl-OPC4-CoA + FADH2 (R07896, EC 1.3.3.6). Catalysed by acyl-CoA oxidase: BB28_18350.
3-Oxo-OPC4-CoA <=> (+)-7-Isojasmonic acid CoA. (+)-7-Isojasmonic acid CoA + Acetyl-CoA <=> CoA + 3-Oxo-OPC4-CoA (R07899, EC 2.3.1.16). Catalysed by acetyl-CoA acyltransferase: BB28_04540.
Acetyl-CoA <=> Acetoacetyl-CoA. 2 Acetyl-CoA <=> CoA + Acetoacetyl-CoA (R00238, EC 2.3.1.16, 2.3.1.9). Catalysed by acetyl-CoA C-acetyltransferase: BB28_02865, BB28_02930, BB28_03880, BB28_03960, BB28_05920, BB28_07285, BB28_19595, BB28_21465, BB28_22760; acetyl-CoA acyltransferase: BB28_04540.
Chorismate <=> 2-Amino-2-deoxyisochorismate. 2-Amino-2-deoxyisochorismate + L-Glutamate <=> Chorismate + L-Glutamine (R08956, EC 2.6.1.86). Catalysed by 2-amino-4-deoxychorismate synthase: BB28_01470.
2-Amino-2-deoxyisochorismate <=> (5S,6S)-6-Amino-5-hydroxycyclohexa-1,3-diene-1-carboxylate. 2-Amino-2-deoxyisochorismate + H2O <=> (5S,6S)-6-Amino-5-hydroxycyclohexa-1,3-diene-1-carboxylate + Pyruvate (R11463, EC 3.3.2.15). Catalysed by trans-2,3-dihydro-3-hydroxyanthranilic acid synthase: BB28_01465.
5-Methylphenazine-1-carboxylate <=> Pyocyanine. 5-Methylphenazine-1-carboxylate + NADH + Oxygen <=> Pyocyanine + NAD+ + CO2 + H2O (R11346, EC 1.14.13.218). Catalysed by 5-methylphenazine-1-carboxylate 1-monooxygenase: BB28_11255.
2-Phosphoglycolate <=> Glycolate. 2-Phosphoglycolate + H2O <=> Glycolate + Orthophosphate (R01334, EC 3.1.3.18). Catalysed by phosphoglycolate phosphatase: BB28_09905.
Glycolate + Oxygen <=> Glyoxylate + Hydrogen peroxide (R00475, EC 1.1.3.15). Catalysed by glycolate dehydrogenase FAD-linked subunit: BB28_06920.
Hydrogen peroxide <=> Oxygen. 2 Hydrogen peroxide <=> Oxygen + 2 H2O (R00009, EC 1.11.1.6). Catalysed by catalase: BB28_01710, BB28_09510.
Glycine <=> L-Serine. 5,10-Methylenetetrahydrofolate + Glycine + H2O <=> Tetrahydrofolate + L-Serine (R00945, EC 2.1.2.1). Catalysed by glycine hydroxymethyltransferase: BB28_06115.
Glycine <=> Ammonia. Glycine + Tetrahydrofolate + NAD+ <=> 5,10-Methylenetetrahydrofolate + Ammonia + CO2 + NADH + H+ (R01221, EC 1.4.1.27). Catalysed by glycine cleavage system P protein (glycine dehydrogenase): BB28_12050; dihydrolipoyl dehydrogenase: BB28_21270; glycine cleavage system T protein (aminomethyltransferase): BB28_10135; glycine cleavage system H protein: BB28_12025.
2-Methoxy-6-all-trans-polyprenyl-1,4-benzoquinol <=> 5-Methoxy-2-methyl-3-(all-trans-polyprenyl)benzene-1,4-diol. S-Adenosyl-L-methionine + 2-Methoxy-6-all-trans-polyprenyl-1,4-benzoquinol <=> S-Adenosyl-L-homocysteine + 5-Methoxy-2-methyl-3-(all-trans-polyprenyl)benzene-1,4-diol (R09737, EC 2.1.1.201). Catalysed by demethylmenaquinone methyltransferase / 2-methoxy-6-polyprenyl-1,4-benzoquinol methylase: BB28_20240.
D-Fructose 6-phosphate <=> D-Mannose 6-phosphate. D-Mannose 6-phosphate <=> D-Fructose 6-phosphate (R00772, EC 5.3.1.8). Catalysed by mannose-6-phosphate isomerase: BB28_18420.
D-Mannose 6-phosphate <=> D-Mannose 1-phosphate (R01818, EC 5.4.2.8). Catalysed by phosphomannomutase: manB (BB28_18430), BB28_18720.
D-Mannose 1-phosphate <=> GDP-mannose. GTP + D-Mannose 1-phosphate <=> Diphosphate + GDP-mannose (R00885, EC 2.7.7.13). Catalysed by mannose-1-phosphate guanylyltransferase: BB28_18470.
Anthraniloyl-CoA <=> 2-Methylquinolin-4-ol. Anthraniloyl-CoA + 2 Malonyl-CoA <=> 2-Methylquinolin-4-ol + 3 CO2 + 3 CoA (R12049, EC 2.3.1.-). Catalysed by acyl carrier protein: BB28_23875.
Indoleglycerol phosphate <=> Indole. Indoleglycerol phosphate <=> Indole + D-Glyceraldehyde 3-phosphate (R02340, EC 4.2.1.20). Catalysed by tryptophan synthase alpha chain: BB28_13210; tryptophan synthase beta chain: BB28_13215.
L-Methionine <=> S-Adenosyl-L-methionine. Orthophosphate + Diphosphate + S-Adenosyl-L-methionine <=> ATP + L-Methionine + H2O (R00177, EC 2.5.1.6). Catalysed by S-adenosylmethionine synthetase: BB28_14075.
2-Dehydro-3-deoxy-D-arabino-heptonate 7-phosphate <=> 3-Dehydroquinate. 2-Dehydro-3-deoxy-D-arabino-heptonate 7-phosphate <=> 3-Dehydroquinate + Orthophosphate (R03083, EC 4.2.3.4). Catalysed by 3-dehydroquinate synthase: BB28_14190.
3-Dehydroquinate <=> 3-Dehydroshikimate. 3-Dehydroquinate <=> 3-Dehydroshikimate + H2O (R03084, EC 4.2.1.10). Catalysed by 3-dehydroquinate dehydratase II: BB28_14185.
Shikimate <=> Shikimate 3-phosphate. ATP + Shikimate <=> ADP + Shikimate 3-phosphate (R02412, EC 2.7.1.71). Catalysed by shikimate kinase: BB28_14195.
5-O-(1-Carboxyvinyl)-3-phosphoshikimate <=> Chorismate. 5-O-(1-Carboxyvinyl)-3-phosphoshikimate <=> Chorismate + Orthophosphate (R01714, EC 4.2.3.5). Catalysed by chorismate synthase: BB28_14200.
L-4-Hydroxyphenylglycine + L-Arginine + L-Serine <=> Nocardicin G. 5 ATP + 3 L-4-Hydroxyphenylglycine + L-Arginine + L-Serine + H2O <=> 5 AMP + 5 Diphosphate + Nocardicin G + L-4-Hydroxyphenylglycyl-L-arginine (R10880). Catalysed by MbtH protein: BB28_11320.
Octaketide bicyclic intermediate <=> (S)-Chiral alcohol. Octaketide bicyclic intermediate + NADPH + H+ <=> (S)-Chiral alcohol + NADP+ (R09306, EC 1.1.1.-). Catalysed by ketoreductase RED1: BB28_03670.
(S)-Chiral alcohol <=> (S)-Hemiketal (R09307). Catalysed by ketoreductase RED1: BB28_03670.
(S)-Hemiketal <=> (S)-DNPA. (S)-Hemiketal <=> (S)-DNPA + H2O (R09308, EC 4.2.1.-). Catalysed by ketoreductase RED1: BB28_03670.
L-Aspartate <=> (2S)-2-Nitrobutanedioate. L-Aspartate + 3 NADPH + 3 H+ + 3 Oxygen <=> (2S)-2-Nitrobutanedioate + 3 NADP+ + 4 H2O (R12907, EC 1.14.13.248). Catalysed by L-aspartate N-monooxygenase (nitrosuccinate-forming): BB28_01430.
(2S)-2-Nitrobutanedioate <=> Nitrite. (2S)-2-Nitrobutanedioate <=> Fumarate + Nitrite (R12947, EC 4.3.99.5). Catalysed by nitrosuccinate lyase: BB28_01435.
Fe-coproporphyrin III <=> Heme. Fe-coproporphyrin III + 2 Hydrogen peroxide <=> Heme + 2 CO2 + 4 H2O (R11522, EC 1.3.98.5). Catalysed by hydrogen peroxide-dependent heme synthase: BB28_14995.
L-Ornithine <=> D-Ornithine (R00672, EC 5.1.1.12). Catalysed by ornithine racemase: BB28_15260.
L-Arogenate <=> L-Phenylalanine. L-Arogenate <=> L-Phenylalanine + H2O + CO2 (R00691, EC 4.2.1.51). Catalysed by prephenate dehydratase: BB28_00670.
O-Acetyl-L-serine + Hydrogen sulfide <=> L-Cysteine. O-Acetyl-L-serine + Hydrogen sulfide <=> L-Cysteine + Acetate (R00897, EC 2.5.1.47). Catalysed by cysteine synthase: BB28_02035.
Lanosterol <=> 4,4-Dimethyl-5alpha-cholesta-8,14,24-trien-3beta-ol. Lanosterol + 6 Reduced ferredoxin + 6 H+ + 3 Oxygen <=> 4,4-Dimethyl-5alpha-cholesta-8,14,24-trien-3beta-ol + Formate + 6 Oxidized ferredoxin + 4 H2O (R12323, EC 1.14.15.36). Catalysed by sterol 14alpha-demethylase: BB28_06025.
Ultra-long-chain mono-unsaturated 3-oxo-fatty acyl-[acyl-carrier protein] <=> Ultra-long-chain mono-unsaturated (3R)-3-hydroxyacyl-[acyl-carrier protein]. Ultra-long-chain mono-unsaturated (3R)-3-hydroxyacyl-[acyl-carrier protein] + NADP+ <=> Ultra-long-chain mono-unsaturated 3-oxo-fatty acyl-[acyl-carrier protein] + NADPH + H+ (R13267, EC 1.1.1.-). Catalysed by meromycolic acid 3-oxoacyl-[acyl-carrier protein] reductase: BB28_13595.
Ultra-long-chain mono-unsaturated (3R)-3-hydroxyacyl-[acyl-carrier protein] <=> Ultra-long-chain mono-unsaturated trans-2-enoyl-[acyl-carrier protein]. Ultra-long-chain mono-unsaturated (3R)-3-hydroxyacyl-[acyl-carrier protein] <=> Ultra-long-chain mono-unsaturated trans-2-enoyl-[acyl-carrier protein] + H2O (R13268, EC 4.2.1.-). Catalysed by meromycolic acid (3R)-3-hydroxyacyl-[acyl-carrier protein] dehydratase HadA: BB28_19990; meromycolic acid (3R)-3-hydroxyacyl-[acyl-carrier protein] dehydratase HadB: BB28_19985; meromycolic acid (3R)-3-hydroxyacyl-[acyl-carrier protein] dehydratase HadAB: BB28_24340.
Ultra-long-chain mono-unsaturated trans-2-enoyl-[acyl-carrier protein] <=> Ultra-long-chain mono-unsaturated acyl-[acyl-carrier protein]. Ultra-long-chain mono-unsaturated acyl-[acyl-carrier protein] + NAD+ <=> Ultra-long-chain mono-unsaturated trans-2-enoyl-[acyl-carrier protein] + NADH + H+ (R13269, EC 1.3.1.118). Catalysed by meromycolic acid enoyl-[acyl-carrier protein] reductase: BB28_13590.
Ultra-long-chain di-unsaturated 3-oxo-fatty acyl-[acyl-carrier protein] <=> Ultra-long-chain di-unsaturated (3R)-3-hydroxyacyl-[acyl-carrier protein]. Ultra-long-chain di-unsaturated (3R)-3-hydroxyacyl-[acyl-carrier protein] + NADP+ <=> Ultra-long-chain di-unsaturated 3-oxo-fatty acyl-[acyl-carrier protein] + NADPH + H+ (R13271, EC 1.1.1.-). Catalysed by meromycolic acid 3-oxoacyl-[acyl-carrier protein] reductase: BB28_13595.
Ultra-long-chain di-unsaturated (3R)-3-hydroxyacyl-[acyl-carrier protein] <=> Ultra-long-chain di-unsaturated trans-2-enoyl-[acyl-carrier protein]. Ultra-long-chain di-unsaturated (3R)-3-hydroxyacyl-[acyl-carrier protein] <=> Ultra-long-chain di-unsaturated trans-2-enoyl-[acyl-carrier protein] + H2O (R13272, EC 4.2.1.-). Catalysed by meromycolic acid (3R)-3-hydroxyacyl-[acyl-carrier protein] dehydratase HadB: BB28_19985; meromycolic acid (3R)-3-hydroxyacyl-[acyl-carrier protein] dehydratase HadC: BB28_19980; meromycolic acid (3R)-3-hydroxyacyl-[acyl-carrier protein] dehydratase HadD: BB28_20575.
Ultra-long-chain di-unsaturated trans-2-enoyl-[acyl-carrier protein] <=> Ultra-long-chain di-unsaturated acyl-[acyl-carrier protein]. Ultra-long-chain di-unsaturated acyl-[acyl-carrier protein] + NAD+ <=> Ultra-long-chain di-unsaturated trans-2-enoyl-[acyl-carrier protein] + NADH + H+ (R13273, EC 1.3.1.118). Catalysed by meromycolic acid enoyl-[acyl-carrier protein] reductase: BB28_13590.
Acetyl-CoA <=> Malonyl-CoA. ATP + Acetyl-CoA + HCO3- <=> ADP + Orthophosphate + Malonyl-CoA (R00742, EC 6.4.1.2). Catalysed by acetyl-CoA carboxylase biotin carboxyl carrier protein: BB28_18125; acetyl-CoA/propionyl-CoA/long-chain acyl-CoA carboxylase, biotin carboxylase, biotin carboxyl carrier protein: BB28_18620; acetyl-CoA/propionyl-CoA carboxylase carboxyl transferase subunit: BB28_09680.
Acetaldehyde <=> Acetate. Acetaldehyde + NAD+ + H2O <=> Acetate + NADH + H+ (R00710, EC 1.2.1.3). Catalysed by aldehyde dehydrogenase (NAD+): BB28_06045, BB28_22945, BB28_23505.
Acetate <=> Acetyl-CoA. ATP + Acetate + CoA <=> AMP + Diphosphate + Acetyl-CoA (R00235, EC 6.2.1.1). Catalysed by acetyl-CoA synthetase: BB28_02130.
Propanoyl-CoA + Acetyl-CoA <=> 2-Methylacetoacetyl-CoA. Propanoyl-CoA + Acetyl-CoA <=> CoA + 2-Methylacetoacetyl-CoA (R00927, EC 2.3.1.16). Catalysed by acetyl-CoA acyltransferase: BB28_04540.
cis-beta-D-Glucosyl-2-hydroxycinnamate <=> cis-2-Hydroxycinnamate. cis-beta-D-Glucosyl-2-hydroxycinnamate + H2O <=> cis-2-Hydroxycinnamate + D-Glucose (R04998, EC 3.2.1.21). Catalysed by beta-glucosidase: BB28_16155.
Acetaldehyde <=> Acetate. Acetaldehyde + NADP+ + H2O <=> Acetate + NADPH + H+ (R00711, EC 1.2.1.-). Catalysed by aldehyde dehydrogenase: BB28_04400, BB28_13925.
Pyruvate <=> Acetyl-CoA. Pyruvate + CoA + NAD+ <=> Acetyl-CoA + CO2 + NADH + H+ (R00209, EC 1.2.1.104). Catalysed by pyruvate dehydrogenase E1 component: BB28_09705; dihydrolipoyl dehydrogenase: BB28_21270; pyruvate dehydrogenase E2 component (dihydrolipoyllysine-residue acetyltransferase): BB28_10115.
Pyruvate <=> Acetyl-CoA. 2 Reduced ferredoxin + Acetyl-CoA + CO2 + 2 H+ <=> 2 Oxidized ferredoxin + Pyruvate + CoA (R01196, EC 1.2.7.11). Catalysed by 2-oxoglutarate/2-oxoacid ferredoxin oxidoreductase subunit alpha: BB28_08690; 2-oxoglutarate/2-oxoacid ferredoxin oxidoreductase subunit beta: BB28_08695.
Sinapyl alcohol <=> Syringyl lignin (R03919, EC 1.11.1.21). Catalysed by catalase-peroxidase: BB28_12380.
Dopamine <=> 3,4-Dihydroxyphenylacetaldehyde. Dopamine + H2O + Oxygen <=> 3,4-Dihydroxyphenylacetaldehyde + Ammonia + Hydrogen peroxide (R04300, EC 1.4.3.21, 1.4.3.4). Catalysed by monoamine oxidase: BB28_01660, BB28_18965; primary-amine oxidase: BB28_21655.
L-Tyrosine <=> 3-(4-Hydroxyphenyl)pyruvate. L-Tyrosine + 2-Oxoglutarate <=> 3-(4-Hydroxyphenyl)pyruvate + L-Glutamate (R00734, EC 2.6.1.9). Catalysed by histidinol-phosphate aminotransferase: BB28_01120.
Coniferyl alcohol <=> Guaiacyl lignin (R02596, EC 1.11.1.21). Catalysed by catalase-peroxidase: BB28_12380.
4-Coumaryl alcohol <=> p-Hydroxyphenyl lignin (R04007, EC 1.11.1.21). Catalysed by catalase-peroxidase: BB28_12380.
Isopentenyl diphosphate + Geranyl diphosphate <=> 2-cis,6-trans-Farnesyl diphosphate. Geranyl diphosphate + Isopentenyl diphosphate <=> 2-cis,6-trans-Farnesyl diphosphate + Diphosphate (R08528, EC 2.5.1.68). Catalysed by short-chain Z-isoprenyl diphosphate synthase: BB28_06000.
2-cis,6-trans-Farnesyl diphosphate <=> trans,octacis-Decaprenyl diphosphate. 2-cis,6-trans-Farnesyl diphosphate + 7 Isopentenyl diphosphate <=> trans,octacis-Decaprenyl diphosphate + 7 Diphosphate (R09244, EC 2.5.1.86). Catalysed by trans,polycis-decaprenyl diphosphate synthase: BB28_09115.
Dimethylallyl diphosphate <=> tRNA containing 6-isopentenyladenosine. Dimethylallyl diphosphate + tRNA adenine <=> Diphosphate + tRNA containing 6-isopentenyladenosine (R01122, EC 2.5.1.75). Catalysed by tRNA dimethylallyltransferase: BB28_15330.
Dimethylallyl diphosphate <=> 1-Hydroxy-2-methyl-2-butenyl 4-diphosphate. Dimethylallyl diphosphate + 2 Oxidized ferredoxin + H2O <=> 1-Hydroxy-2-methyl-2-butenyl 4-diphosphate + 2 Reduced ferredoxin + 2 H+ (R08210, EC 1.17.7.4). Catalysed by 4-hydroxy-3-methylbut-2-en-1-yl diphosphate reductase: BB28_06180.
Phenazine-1-carboxylate <=> 1-Hydroxyphenazine. Phenazine-1-carboxylate + NADH + Oxygen + H+ <=> 1-Hydroxyphenazine + NAD+ + CO2 + H2O (R11578, EC 1.14.13.218). Catalysed by 5-methylphenazine-1-carboxylate 1-monooxygenase: BB28_11255.
(2S,3S)-2,3-Dihydro-2,3-dihydroxybenzoate <=> 2,3-Dihydroxybenzoate. (2S,3S)-2,3-Dihydro-2,3-dihydroxybenzoate + NAD+ <=> 2,3-Dihydroxybenzoate + NADH + H+ (R01505, EC 1.3.1.28). Catalysed by 2,3-dihydro-2,3-dihydroxybenzoate dehydrogenase: BB28_01460.
2,3-Dihydroxybenzoate <=> Enterochelin. 6 ATP + 3 2,3-Dihydroxybenzoate + 3 L-Serine <=> Enterochelin + 6 AMP + 6 Diphosphate (R07644, EC 6.3.2.14). Catalysed by enterobactin synthetase component D / holo-[acyl-carrier protein] synthase: BB28_15765.
Isochorismate <=> Salicylate. Isochorismate <=> Salicylate + Pyruvate (R06602, EC 4.2.99.21). Catalysed by salicylate synthetase: BB28_11295.
L-Valine <=> 3-Methyl-2-oxobutanoic acid. L-Valine + Pyruvate <=> 3-Methyl-2-oxobutanoic acid + L-Alanine (R01215, EC 2.6.1.66). Catalysed by alanine-synthesizing transaminase: BB28_22160.
2-Oxoglutarate <=> Succinyl-CoA. 2 Reduced ferredoxin + Succinyl-CoA + CO2 + 2 H+ <=> 2 Oxidized ferredoxin + 2-Oxoglutarate + CoA (R01197, EC 1.2.7.11, 1.2.7.3). Catalysed by 2-oxoglutarate/2-oxoacid ferredoxin oxidoreductase subunit alpha: BB28_08690; 2-oxoglutarate/2-oxoacid ferredoxin oxidoreductase subunit beta: BB28_08695.
2-Oxoglutarate <=> Succinyl-CoA. 2-Oxoglutarate + CoA + NAD+ <=> Succinyl-CoA + CO2 + NADH + H+ (R08549, EC 1.2.1.105). Catalysed by dihydrolipoyl dehydrogenase: BB28_21270; multifunctional 2-oxoglutarate metabolism enzyme: kgd (BB28_06860).
L-Glutamate <=> 2-Oxoglutarate. 2 L-Glutamate + NADP+ <=> L-Glutamine + 2-Oxoglutarate + NADPH + H+ (R00114, EC 1.4.1.13). Catalysed by glutamate synthase (NADPH) small chain: gltD (BB28_00465).
L-Glutamate <=> L-Glutamyl 5-phosphate. ATP + L-Glutamate <=> ADP + L-Glutamyl 5-phosphate (R00239, EC 2.7.2.11). Catalysed by glutamate 5-kinase: BB28_08785.
L-Glutamate <=> N-Acetyl-L-glutamate. Acetyl-CoA + L-Glutamate <=> CoA + N-Acetyl-L-glutamate (R00259, EC 2.3.1.1). Catalysed by amino-acid N-acetyltransferase: BB28_15555; glutamate N-acetyltransferase / amino-acid N-acetyltransferase: BB28_11720; N-acetylglutamate synthase: BB28_21560.
N-Acetyl-L-glutamate <=> N-Acetyl-L-glutamate 5-phosphate. ATP + N-Acetyl-L-glutamate <=> ADP + N-Acetyl-L-glutamate 5-phosphate (R02649, EC 2.7.2.8). Catalysed by acetylglutamate kinase: BB28_11725.
Links L-2,4-Diaminobutanoate and 1,3-Diaminopropane. L-2,4-Diaminobutanoate <=> 1,3-Diaminopropane + CO2 (R07650, EC 4.1.1.86). Catalysed by L-2,4-diaminobutyrate decarboxylase: BB28_09160.
Uroporphyrinogen I <=> Coproporphyrinogen I. Uroporphyrinogen I <=> Coproporphyrinogen I + 4 CO2 (R04972, EC 4.1.1.37). Catalysed by uroporphyrinogen decarboxylase: BB28_15005.
Coproporphyrinogen III <=> Coproporphyrin III. Coproporphyrinogen III + 3 Oxygen <=> Coproporphyrin III + 3 Hydrogen peroxide (R04178, EC 1.3.3.15). Catalysed by protoporphyrinogen/coproporphyrinogen III oxidase: BB28_15000.
Protoporphyrin <=> Magnesium protoporphyrin. ATP + Protoporphyrin + Magnesium cation + H2O <=> ADP + Orthophosphate + Magnesium protoporphyrin + 2 H+ (R03877, EC 6.6.1.1). Catalysed by magnesium chelatase subunit D: BB28_15990.
Heme O <=> Heme A. Heme O + H2O + 2 Acceptor <=> Heme A + 2 Reduced acceptor (R07412, EC 1.17.99.9). Catalysed by heme a synthase: BB28_13750.
Heme <=> Biliverdin-IX-delta. Heme + 3 Reduced acceptor + 3 Oxygen <=> Biliverdin-IX-delta + CO + Fe2+ + 3 Acceptor + 3 H2O (R11816, EC 1.14.99.58). Catalysed by heme oxygenase (biliverdin-IX-beta and delta-forming): BB28_09930.
3-Phospho-D-glycerate <=> 3-Phospho-D-glyceroyl phosphate. ATP + 3-Phospho-D-glycerate <=> ADP + 3-Phospho-D-glyceroyl phosphate (R01512, EC 2.7.2.3). Catalysed by phosphoglycerate kinase: pgk (BB28_13855).
3-Phospho-D-glycerate <=> 3-Phosphonooxypyruvate. 3-Phospho-D-glycerate + NAD+ <=> 3-Phosphonooxypyruvate + NADH + H+ (R01513, EC 1.1.1.95). Catalysed by D-3-phosphoglycerate dehydrogenase / 2-oxoglutarate reductase: BB28_16680.
L-Serine <=> O-Phospho-L-serine. O-Phospho-L-serine + H2O <=> L-Serine + Orthophosphate (R00582, EC 3.1.3.3). Catalysed by phosphoserine phosphatase: BB28_17145.
O-Phospho-L-serine <=> 3-Phosphonooxypyruvate. O-Phospho-L-serine + 2-Oxoglutarate <=> 3-Phosphonooxypyruvate + L-Glutamate (R04173, EC 2.6.1.52). Catalysed by phosphoserine aminotransferase: BB28_04195.
L-Serine <=> L-Cysteine. L-Serine + Hydrogen sulfide <=> L-Cysteine + H2O (R00891, EC 4.2.1.22). Catalysed by cystathionine beta-synthase: BB28_05940.
L-Serine <=> L-Cystathionine. L-Serine + L-Homocysteine <=> L-Cystathionine + H2O (R01290, EC 4.2.1.22). Catalysed by cystathionine beta-synthase: BB28_05940.
L-Cystathionine <=> L-Cysteine. L-Cystathionine + H2O <=> L-Cysteine + Ammonia + 2-Oxobutanoate (R01001, EC 4.4.1.1). Catalysed by cystathionine gamma-lyase: BB28_16585.
L-Homocysteine <=> L-Methionine. 5-Methyltetrahydrofolate + L-Homocysteine <=> Tetrahydrofolate + L-Methionine (R00946, EC 2.1.1.13). Catalysed by 5-methyltetrahydrofolate--homocysteine methyltransferase: BB28_10695.
2-(2'-Methylthio)ethylmalic acid <=> 3-(2'-Methylthio)ethylmalic acid (R08620, EC 4.2.1.170). Catalysed by 3-isopropylmalate/(R)-2-methylmalate dehydratase large subunit: BB28_16620.
2-Oxo-5-methylthiopentanoic acid <=> Homomethionine. 2-Oxo-5-methylthiopentanoic acid + L-Amino acid <=> Homomethionine + 2-Oxo acid (R08622, EC 2.6.1.-). Catalysed by branched-chain amino acid aminotransferase: BB28_10140.
L-Homocysteine <=> L-Methionine. 5-Methyltetrahydropteroyltri-L-glutamate + L-Homocysteine <=> Tetrahydropteroyltri-L-glutamate + L-Methionine (R04405, EC 2.1.1.14). Catalysed by 5-methyltetrahydropteroyltriglutamate--homocysteine methyltransferase: BB28_23585.
D-Glycerate <=> 2-Phospho-D-glycerate. D-Glycerate + ATP <=> 2-Phospho-D-glycerate + ADP (R08572, EC 2.7.1.165). Catalysed by glycerate 2-kinase: BB28_10170.
2-Phospho-D-glycerate <=> 3-Phospho-D-glycerate (R01518, EC 5.4.2.11). Catalysed by 2,3-bisphosphoglycerate-dependent phosphoglycerate mutase: gpmA (BB28_20855).
Ammonia <=> L-Glutamine. L-Glutamine + H2O <=> L-Glutamate + Ammonia (R00256, EC 3.5.1.2, 6.3.5.5). Catalysed by carbamoyl-phosphate synthase large subunit: carB; carbamoyl-phosphate synthase small subunit: BB28_14115; phosphoribosylformylglycinamidine synthase subunit PurQ / glutaminase: BB28_03365.
L-Proline <=> (S)-1-Pyrroline-5-carboxylate. L-Proline + NAD+ <=> (S)-1-Pyrroline-5-carboxylate + NADH + H+ (R01248, EC 1.5.1.2). Catalysed by pyrroline-5-carboxylate reductase: BB28_20630.
L-Proline <=> (S)-1-Pyrroline-5-carboxylate. L-Proline + NADP+ <=> (S)-1-Pyrroline-5-carboxylate + NADPH + H+ (R01251, EC 1.5.1.2). Catalysed by pyrroline-5-carboxylate reductase: BB28_20630.
L-Proline <=> (S)-1-Pyrroline-5-carboxylate. L-Proline + Quinone <=> (S)-1-Pyrroline-5-carboxylate + Hydroquinone (R01253, EC 1.5.5.2). Catalysed by proline dehydrogenase: BB28_06570.
ATP + Glycerol <=> ADP + sn-Glycerol 3-phosphate (R00847, EC 2.7.1.30). Catalysed by glycerol kinase: glpK (BB28_01875).
Links sn-Glycerol 3-phosphate and Glycerol. sn-Glycerol 3-phosphate + H2O <=> Glycerol + Orthophosphate (R00841, EC 3.1.3.21). Catalysed by glycerol-1-phosphatase: BB28_11820.
Links 1-Acylglycerol and Glycerol. 1-Acylglycerol + H2O <=> Glycerol + Fatty acid (R01351, EC 3.1.1.23). Catalysed by acylglycerol lipase: BB28_23230.
Links D-Glyceraldehyde and D-Glycerate. D-Glyceraldehyde + NAD+ + H2O <=> D-Glycerate + NADH + H+ (R01752, EC 1.2.1.3). Catalysed by aldehyde dehydrogenase (NAD+): BB28_06045, BB28_22945, BB28_23505.
CDP-diacylglycerol <=> Phosphatidylserine. CDP-diacylglycerol + L-Serine <=> CMP + Phosphatidylserine (R01800, EC 2.7.8.8). Catalysed by CDP-diacylglycerol---serine O-phosphatidyltransferase: BB28_03050.
Phosphatidylserine <=> Phosphatidylethanolamine. Phosphatidylserine <=> Phosphatidylethanolamine + CO2 (R02055, EC 4.1.1.65). Catalysed by phosphatidylserine decarboxylase: BB28_03055.
Phosphatidate <=> CDP-diacylglycerol. CTP + Phosphatidate <=> Diphosphate + CDP-diacylglycerol (R01799, EC 2.7.7.41). Catalysed by phosphatidate cytidylyltransferase: BB28_16125.
Phosphatidate <=> 1-Acyl-sn-glycerol 3-phosphate. Phosphatidate + CoA <=> 1-Acyl-sn-glycerol 3-phosphate + Acyl-CoA (R02241, EC 2.3.1.51). Catalysed by 1-acyl-sn-glycerol-3-phosphate acyltransferase: BB28_10315.
1,2-Diacyl-sn-glycerol <=> Phosphatidate. ATP + 1,2-Diacyl-sn-glycerol <=> ADP + Phosphatidate (R02240, EC 2.7.1.107). Catalysed by diacylglycerol kinase (ATP): BB28_19900.
Links Triacylglycerol and 1,2-Diacyl-sn-glycerol. Triacylglycerol + CoA <=> 1,2-Diacyl-sn-glycerol + Acyl-CoA (R02251, EC 2.3.1.20). Catalysed by wax synthase / diacylglycerol O-acyltransferase: BB28_02375, BB28_09990, BB28_18180, BB28_20420, BB28_23185; diacylglycerol O-acyltransferase / trehalose O-mycolyltransferase / mycolyltransferase Ag85: BB28_00895, BB28_00900, BB28_00905, BB28_17055.
ADP <=> ATP. ATP + NDP <=> ADP + Nucleoside triphosphate (R00331, EC 2.7.4.6). Catalysed by nucleoside-diphosphate kinase: BB28_08750.
L-Ornithine <=> L-Glutamate 5-semialdehyde. L-Ornithine + 2-Oxoglutarate <=> L-Glutamate 5-semialdehyde + L-Glutamate (R00667, EC 2.6.1.13). Catalysed by ornithine--oxo-acid transaminase: rocD (BB28_19670).
L-Glutamate 5-semialdehyde <=> L-Glutamyl 5-phosphate. L-Glutamate 5-semialdehyde + Orthophosphate + NADP+ <=> L-Glutamyl 5-phosphate + NADPH + H+ (R03313, EC 1.2.1.41). Catalysed by glutamate-5-semialdehyde dehydrogenase: proA (BB28_08815).
N-Acetyl-L-glutamate 5-semialdehyde <=> N-Acetyl-L-glutamate 5-phosphate. N-Acetyl-L-glutamate 5-semialdehyde + Orthophosphate + NADP+ <=> N-Acetyl-L-glutamate 5-phosphate + NADPH + H+ (R03443, EC 1.2.1.38). Catalysed by N-acetyl-gamma-glutamyl-phosphate reductase: BB28_11715.

Name of this pathway: Biosynthesis of secondary metabolites - Mycobacteroides chelonae
KEGG pathway mche01110
